Listeria_monocytogenes_Finland_1988 (opencobra/cobratoolbox): Phenylalanine metabolism
Organism: Listeria monocytogenes
11 reactions and 13 genes.

reaction | equation | compartment | EC | gene rule | PMID
DDPA: 3-deoxy-D-arabino-heptulosonate 7-phosphate synthetase | H2O + Phosphoenolpyruvate + D-Erythrose 4-phosphate → phosphate + 2-Dehydro-3-deoxy-D-arabino-heptonate 7-phosphate | cytosol | 2.5.1.54 | 393127.9.peg.1609 | -
DHQS: 3-dehydroquinate synthase | 2-Dehydro-3-deoxy-D-arabino-heptonate 7-phosphate → phosphate + 3-Dehydroquinate | cytosol | 4.2.3.4 | 393127.9.peg.1944 | -
DHQTi: 3-dehydroquinate dehydratase, irreversible | 3-Dehydroquinate → H2O + 3-Dehydroshikimate | cytosol | 4.2.1.10 | 393127.9.peg.486 | -
SHK3Dr: shikimate dehydrogenase | H+ + NADPH + 3-Dehydroshikimate ⇌ NADP+ + Shikimate | cytosol | 1.1.1.25, 1.1.1.282 | (393127.9.peg.485 or 393127.9.peg.2261) or 393127.9.peg.1498 | -
SHKK: shikimate kinase | ATP + Shikimate → H+ + ADP + Shikimate 5-phosphate | cytosol | 2.7.1.71 | 393127.9.peg.1764 | -
PSCVT: 3-phosphoshikimate 1-carboxyvinyltransferase | Phosphoenolpyruvate + Shikimate 5-phosphate ⇌ phosphate + 5-O-(1-Carboxyvinyl)-3-phosphoshikimate | cytosol | 2.5.1.19 | 393127.9.peg.1940 | -
CHORS: chorismate synthase | 5-O-(1-Carboxyvinyl)-3-phosphoshikimate → phosphate + chorismate | cytosol | 4.2.3.5 | 393127.9.peg.1945 | -
CHORM: chorismate mutase | chorismate → Prephenate | cytosol | 5.4.99.5 | 393127.9.peg.1609 or 393127.9.peg.1943 | -
LARGNAT: L-arogenate:2-oxoglutarate aminotransferase | Oxaloacetate + L-Arogenate ⇌ L-aspartate(1-) + Prephenate | cytosol | - | 393127.9.peg.2334 or 393127.9.peg.1942 | -
PPNDH: prephenate dehydratase | H+ + Prephenate → H2O + CO2 + keto-phenylpyruvate | cytosol | 4.2.1.51, 4.2.1.91 | 393127.9.peg.1545 | -
PHETA1: phenylalanine transaminase | 2-Oxoglutarate + L-phenylalanine ⇌ L-glutamate(1-) + keto-phenylpyruvate | cytosol | 2.6.1.1, 2.6.1.5, 2.6.1.57 | 393127.9.peg.1942 and (393127.9.peg.1942 or 393127.9.peg.2334) | -